One subsystem of AGORA2 Salmonella enterica subsp enterica serovar Agona str 27 O 98, a genome-scale metabolic model of Salmonella enterica subsp enterica serovar Agona str 27 O 98, version 2.01: 4 reactions and 6 genes.

1. 3alpha,7alpha,24-trihydroxy-5beta-cholestanoyl-CoA oxidoreductase (NAD)
   25(S)-trihydroxycoprostanoyl-CoA + NAD+ <-> 3a,7a-Dihydroxy-5b-24-oxocholestanoyl-CoA + H+ + NADH  (cytosol)
   Genes: SA27_RS23040 or SA27_RS17165

2. cholesterol ester acylhydrolase
   H2O + cholesterol ester <-> R total 2 position + cholesterol + H+  (cytosol)
   Genes: WP_000210991.1

3. 11-Deoxycorticosterone ketol-isomerase
   11-deoxycorticosterone <-> 20-Hydroxy-3-oxopregn-4-en-21-al  (cytosol)
   Genes: SA27_RS18060 or WP_000724126.1

4. Steryl-Sulfatase, EC 3.1.6.2
   3beta-hydroxyandrost-5-en-17-one 3-sulfate(1-) + H2O -> 3beta-hydroxyandrost-5-en-17-one + H+ + sulfate  (cytosol)
   Genes: SA27_RS07910
   KEGG R03404; MetaNetX MNXR104605

Subsystem: Steroid metabolism